# Purine metabolism - Lysinibacillus sp. MHQ-1
KEGG pathway lym00230
Organism: Lysinibacillus sp. MHQ-1 (Prokaryotes > Bacteria > Bacillati > Bacillota)
The steps and any description are KEGG's general ones. This genome's genes are matched to them by orthology.
Only part of this genome's gene assignments is listed here.
Class: Metabolism > Nucleotide metabolism

Reactions
* 5'-Phosphoribosylglycinamide => 5'-Phosphoribosyl-N-formylglycinamide. 10-Formyltetrahydrofolate + 5'-Phosphoribosylglycinamide <=> Tetrahydrofolate + 5'-Phosphoribosyl-N-formylglycinamide (R04325, EC 2.1.2.2). Catalysed by phosphoribosylglycinamide formyltransferase 1: purN (OL548_00815).
* 5-Carboxyamino-1-(5-phospho-D-ribosyl)imidazole <=> 1-(5-Phospho-D-ribosyl)-5-amino-4-imidazolecarboxylate (R07405, EC 5.4.99.18). Catalysed by 5-(carboxyamino)imidazole ribonucleotide mutase: purE (OL548_00860).
